1610491.6 (emmamglass/ProbioticsAndWomensHealth): Caprolactam degradation
Organism: Lampropedia cohaerens
3 reactions and 5 genes.
The model file names no subsystems; reactions are grouped by the subsystem or pathway that their identifiers have in BiGG, VMH, KEGG or MetaCyc, so a group may be only a fragment of its pathway.
The model names genes by KEGG entries, such as sals:SLNWT_3889. These are probably homologs, not this organism's own genes.

- 6-Oxohexanoate + H2O + NADP <-> Adipate + NADPH + 2 H+ in the cytosol. 6-Oxohexanoate:NADP oxidoreductase (EC 1.2.1.4, 1.2.1.63), encoded by sals:SLNWT_3889.
- 2-Oxepanone + H2O -> 6-Hydroxyhexanoate + H+ in the cytosol. epsilon-Caprolactone lactonohydrolase (EC 3.1.1.-, 3.1.1.17), encoded by lmoi:VV02_16325 or lmoi:VV02_08280 or cyy:CPC19_07720.
- N-Cyclohexylformamide + H+ <-> Cyclohexyl isocyanide + H2O in the cytosol. N-cyclohexylformamide hydro-lyase (EC 4.2.1.103), encoded by mlg:CWB41_14540.